Veith2015 - Genome-scale metabolic model of Enterococcus faecalis V583 (Clem-Jos/pairwise_tool_comp): Nucleotide interconversion
Organism: an organism or community that the file does not name
3 reactions and 2 genes.
The model file names no subsystems; reactions are grouped by the subsystem or pathway that their identifiers have in BiGG, VMH, KEGG or MetaCyc, so a group may be only a fragment of its pathway.

1. cytidine kinase (ITP) (CYTDK3), EC 2.7.1.48
   cytd c + itp c -> cmp c + h c + idp c  (cytoplasm)
   Genes: COBRAProtein253

2. uridylate kinase (dUMP) (URIDK2), EC 2.7.4.22
   atp c + dump c -> adp c + dudp c  (cytoplasm)
   Genes: COBRAProtein565

3. uridylate kinase (UMP) (URIDK1), EC 2.7.4.22
   atp c + ump c -> adp c + udp c  (cytoplasm)
   Genes: COBRAProtein565

Genes: COBRAProtein253, COBRAProtein565